Riboflavin metabolism in Thermoanaerobacterium thermosaccharolyticum (strain ATCC 7956 / DSM 571 / NCIB 9385 / NCA 3814)
Subsystem of Path2Models BMID000000141508, a genome-scale metabolic model of Thermoanaerobacterium thermosaccharolyticum (strain ATCC 7956 / DSM 571 / NCIB 9385 / NCA 3814). It holds 11 reactions and 13 genes.
The model assigns no subsystems; reactions are grouped by the KEGG pathway of their KEGG reaction, so a group may be only a fragment of its pathway. Arrows are two-way because the pipeline did not curate directions.

- H(+) + ATP + flavin mononucleotide <=> diphosphate(3-) + FAD in the intracellular. ATP:FMN adenylyltransferase (EC 2.7.7.2), encoded by TTHE_RS06975 or MetaCyc_GHGH_1448_MONOMER.
- 3 H2O + GTP <=> 2 H(+) + diphosphate(3-) + formate + 2,5-diamino-4-hydroxy-6-(5-phosphonatoribosylamino)pyrimidine(3-) in the intracellular. GTP 7,8-8,9-dihydrolase (diphosphate-forming) (EC 3.5.4.25), encoded by TTHE_RS00115 or MetaCyc_GHGH_22_MONOMER.
- H(+) + H2O + 2,5-diamino-4-hydroxy-6-(5-phosphonatoribosylamino)pyrimidine(3-) <=> NH4(+) + 5-amino-6-(5-phospho-D-ribosylamino)uracil in the intracellular. 2,5-Diamino-6-hydroxy-4-(5-phosphoribosylamino)-pyrimidine 2-aminohydrolase (EC 3.5.4.26), encoded by ribD or MetaCyc_GHGH_20_MONOMER.
- H(+) + 5-amino-6-(5-phospho-D-ribosylamino)uracil + NADPH <=> 5-amino-6-(5-phospho-D-ribitylamino)uracil + NADP(+) in the intracellular. 5-amino-6-(5-phosphoribitylamino)uracil:NADP+ 1'-oxidoreductase (EC 1.1.1.193), encoded by ribD or MetaCyc_GHGH_20_MONOMER.
- 5-amino-6-(D-ribitylamino)uracil + phosphate <=> 5-amino-6-(5-phospho-D-ribitylamino)uracil + H2O in the intracellular. R07280 (EC 3.1.3.-), no gene assigned.
- H(+) + 1-deoxy-L-glycero-tetrulose 4-phosphate + formate <=> D-ribulose 5-phosphate(2-) in the intracellular. D-ribulose 5-phosphate formate-lyase (L-3,4-dihydroxybutan-2-one 4-phosphate-forming) (EC 4.1.99.12), encoded by TTHE_RS00115 or MetaCyc_GHGH_22_MONOMER.
- H(+) + flavin mononucleotide + ADP <=> riboflavin + ATP in the intracellular. ATP:riboflavin 5'-phosphotransferase (EC 2.7.1.26), encoded by TTHE_RS06975 or MetaCyc_GHGH_1448_MONOMER.
- H(+) + riboflavin + 5-amino-6-(D-ribitylamino)uracil <=> H(+) + 2 6,7-dimethyl-8-(1-D-ribityl)lumazine in the intracellular. 6,7-Dimethyl-8-(1-D-ribityl)lumazine:6,7-dimethyl-8-(1-D-ribityl)lumazine 2,3-butanediyltransferase (EC 2.5.1.9), encoded by TTHE_RS00110 or MetaCyc_GHGH_21_MONOMER.
- H(+) + 6,7-dimethyl-8-(1-D-ribityl)lumazine + 2 H2O + phosphate <=> H(+) + 1-deoxy-L-glycero-tetrulose 4-phosphate + 5-amino-6-(D-ribitylamino)uracil in the intracellular. 5-amino-6-(D-ribitylamino)uracil butanedionetransferase (EC 2.5.1.78, 2.5.1.9), encoded by ribH or MetaCyc_GHGH_23_MONOMER.
- H(+) + CDP + flavin mononucleotide <=> riboflavin + CTP(3-) in the intracellular. CTP:riboflavin 5'-phosphotransferase (EC 2.7.1.161), encoded by TTHE_RS06975.
- 2 H(+) + NADH(2-) + flavin mononucleotide <=> FMNH2 + NAD(+) in the intracellular. FMNH2:NAD+ oxidoreductase (EC 1.5.1.-, 1.5.1.29, 1.5.1.39, 1.5.1.41, 1.5.1.42), encoded by MetaCyc_GHGH_2052_MONOMER or MetaCyc_GHGH_2529_MONOMER or MetaCyc_GHGH_2569_MONOMER.